One subsystem of B_thetaiotaomicron_VPI5482 (cumbof/muODE), a genome-scale metabolic model of an organism or community that the file does not name: 6 reactions and 3 genes.

- L-Alanine <-> D-Alanine in the cytosol. alanine racemase (EC 5.1.1.10, 5.1.1.1), encoded by NC_004663_1_1435 or NC_004663_1_4206 or NC_004663_1_4246. KEGG R00401; MetaNetX MNXR95693.
- L-Glutamine <-> D-Glutamine in the cytosol. glutamine racemase (EC 5.1.1.10, 5.1.1.1), encoded by NC_004663_1_1435 or NC_004663_1_4206 or NC_004663_1_4246. KEGG R00579; MetaNetX MNXR106589.
- L-Serine <-> D-Serine in the cytosol. serine racemase (EC 5.1.1.10, 5.1.1.1), encoded by NC_004663_1_1435 or NC_004663_1_4206 or NC_004663_1_4246. KEGG R00589; MetaNetX MNXR104348.
- Ornithine <-> D-Ornithine in the cytosol. ornithine racemase (EC 5.1.1.10, 5.1.1.1), encoded by NC_004663_1_1435 or NC_004663_1_4206 or NC_004663_1_4246. KEGG R00672; MetaNetX MNXR106636.
- L-Cysteine <-> D-Cysteine in the cytosol. 2-Amino-3-mercaptopropionic acid racemase (EC 5.1.1.10, 5.1.1.1), encoded by NC_004663_1_1435 or NC_004663_1_4206 or NC_004663_1_4246. KEGG R00903; MetaNetX MNXR106740.
- L-Amino acid <-> D-Amino acid in the cytosol. amino-acid racemase (EC 5.1.1.10, 5.1.1.1), encoded by NC_004663_1_1435 or NC_004663_1_4206 or NC_004663_1_4246. KEGG R01265; MetaNetX MNXR106895.

Genes: NC_004663_1_1435, NC_004663_1_4206, NC_004663_1_4246

Subsystem: PWY-8072